Biosynthesis of various antibiotics - Staphylococcus aureus CA-347 (MRSA)
KEGG pathway sauc00998
Organism: Staphylococcus aureus CA-347 (MRSA) (Prokaryotes > Bacteria > Bacilli > Staphylococcus)
The steps and any description are KEGG's general ones. This genome's genes are matched to them by orthology.
Class: Metabolism > Biosynthesis of other secondary metabolites

[Reactions]
  Anthraniloyl-CoA => 2-Methylquinolin-4-ol. Anthraniloyl-CoA + 2 Malonyl-CoA <=> 2-Methylquinolin-4-ol + 3 CO2 + 3 CoA (R12049, EC 2.3.1.-). Catalysed by acyl carrier protein: acpP (CA347_1148).
  O-Phospho-L-serine => N-[(2S)-2-Amino-2-carboxyethyl]-L-glutamate. O-Phospho-L-serine + L-Glutamate <=> N-[(2S)-2-Amino-2-carboxyethyl]-L-glutamate + Orthophosphate (R11705, EC 2.5.1.140). Catalysed by N-(2-amino-2-carboxyethyl)-L-glutamate synthase: CA347_127.
  N-[(2S)-2-Amino-2-carboxyethyl]-L-glutamate => L-2,3-Diaminopropanoate. N-[(2S)-2-Amino-2-carboxyethyl]-L-glutamate + NAD+ + H2O <=> 2-Oxoglutarate + L-2,3-Diaminopropanoate + NADH + H+ (R11655, EC 1.5.1.51). Catalysed by N-[(2S)-2-amino-2-carboxyethyl]-L-glutamate dehydrogenase: CA347_128.
